L-lysine biosynthesis V in an organism or community that the file does not name
Subsystem of GCA_030296915.1 (dienerlab/2026_strain_course), a genome-scale metabolic model of an organism or community that the file does not name. It holds 3 reactions and 4 genes.

- H+ + NADPH + C-terminal-L-glutamyl-gamma-L-alpha-aminoadipate 6-phosphate(4-) → Phosphate + NADP + C-terminal-L-glutamyl-gamma-L-alpha-aminoadipate semialdehyde(2-) in the cytosol. LysW-gamma-L-alpha-aminoadipate 6-semialdehyde:NADP+ 6-oxidoreductase (phosphorylating) (EC 1.2.1.103), encoded by AP028031_1_1071.
- L-Glutamate + C-terminal-L-glutamyl-gamma-L-alpha-aminoadipate semialdehyde(2-) ⇌ 2-Oxoglutarate + C-terminal-gamma-L-glutamyl-L-lysine group in the cytosol. LysW-gamma-L-lysine:2-oxoglutarate 6-aminotransferase (EC 2.6.1.118), encoded by AP028031_1_1074 or AP028031_1_1431.
- 2-Oxoglutarate + L-2-Aminoadipate ⇌ L-Glutamate + 2-Oxoadipate in the cytosol. L-2-Aminoadipate:2-oxoglutarate aminotransferase (EC 2.6.1.39), encoded by AP028031_1_2502. KEGG R01939; MetaNetX MNXR95160.

Genes: AP028031_1_2502, AP028031_1_1071, AP028031_1_1074, AP028031_1_1431